EMBL GEMs Collinsella tanakaei YIT 12063: NAD Metabolism
Organism: Collinsella tanakaei YIT 12063
6 reactions and 4 genes.
The model file names no subsystems; reactions are grouped by the subsystem or pathway that their identifiers have in BiGG, VMH, KEGG or MetaCyc, so a group may be only a fragment of its pathway.

reaction | equation | compartment | EC | gene rule | PMID
Nicotinate-mononucleotide adenylyltransferase | ATP + Deamino-NAD+ + L-Glutamine + H2O -> AMP + L-Glutamate + H+ + NAD+ + Diphosphate | cytosol | 6.3.5.1 | HMPREF9452_RS00835 [WP_009140197_1] or HMPREF9452_RS07860 [WP_050797650_1] | -
Nicotinamide ribonucleotide phosphohydrolase | H2O + NMN -> Phosphate + N Ribosylnicotinamide C11H15N2O5 | cytosol | 3.1.3.5 | HMPREF9452_RS10555 [WP_009142123_1] | -
Purine nucleoside phosphorylase | Phosphate + N Ribosylnicotinamide C11H15N2O5 <-> H+ + Nicotinamide + Alpha-D-Ribose 1-phosphate | cytosol | 2.4.2.1 | HMPREF9452_RS03975 [WP_009140825_1] | -
Nucleotide phosphatase | H+ + Nicotinate + Alpha-D-Ribose 1-phosphate -> Phosphate + Nicotinate D-ribonucleoside | cytosol | 2.4.2.1 | HMPREF9452_RS03975 [WP_009140825_1] | -
Nicotinate D-ribonucleotide synthase (ATP) | ATP + Nicotinate D-ribonucleoside -> ADP + H+ + Nicotinate D-ribonucleotide | cytosol | 2.7.1.173 | - | -
5'-nucleotidase | H2O + Nicotinate D-ribonucleotide -> Phosphate + Nicotinate D-ribonucleoside | cytosol | 3.1.3.5 | HMPREF9452_RS10555 [WP_009142123_1] | -